# Fatty acid metabolism - Phaeodactylum tricornutum
KEGG pathway pti01212
Organism: Phaeodactylum tricornutum (Eukaryotes > Protists > Stramenopiles > Diatoms)
Derived from the reference map by orthology, which does not show that the pathway is active here.
Class: Pathway map

Fatty acid biosynthesis, elongation (module M00083, complete in this genome):
(1) Acetyl-[acyl-carrier protein] + Malonyl-[acyl-carrier protein] => Acetoacetyl-[acp]. Acetyl-[acyl-carrier protein] + Malonyl-[acyl-carrier protein] <=> Acetoacetyl-[acp] + CO2 + Acyl-carrier protein (R04355, EC 2.3.1.179). Catalysed by 3-oxoacyl-[acyl-carrier-protein] synthase II: FABFb (PHATRDRAFT_18940), FABFa (PHATRDRAFT_37367).
(2) Acetoacetyl-[acp] => (3R)-3-Hydroxybutanoyl-[acyl-carrier protein]. (3R)-3-Hydroxybutanoyl-[acyl-carrier protein] + NADP+ <=> Acetoacetyl-[acp] + NADPH + H+ (R04533, EC 1.1.1.100). Catalysed by 3-oxoacyl-[acyl-carrier protein] reductase: FABG (PHATRDRAFT_13073).
(3) (3R)-3-Hydroxybutanoyl-[acyl-carrier protein] => But-2-enoyl-[acyl-carrier protein]. (3R)-3-Hydroxybutanoyl-[acyl-carrier protein] <=> But-2-enoyl-[acyl-carrier protein] + H2O (R04428, EC 4.2.1.59). Catalysed by 3-hydroxyacyl-[acyl-carrier-protein] dehydratase: FABZ_2 (PHATRDRAFT_55157), FABZ (PHATRDRAFT_bd1143).
(4) But-2-enoyl-[acyl-carrier protein] => Butyryl-[acp]. Butyryl-[acp] + NAD+ <=> But-2-enoyl-[acyl-carrier protein] + NADH + H+ (R04429, EC 1.3.1.9). Catalysed by enoyl-[acyl-carrier protein] reductase I: FABI (PHATRDRAFT_10068). Alternatively: Butyryl-[acp] + NADP+ <=> But-2-enoyl-[acyl-carrier protein] + NADPH + H+ (R04430, EC 1.3.1.10, 1.3.1.-). Catalysed by enoyl-[acyl-carrier protein] reductase I: FABI; mitochondrial enoyl-[acyl-carrier protein] reductase / trans-2-enoyl-CoA reductase: PHATR_10497.
(5) Butyryl-[acp] + Malonyl-[acyl-carrier protein] => 3-Oxohexanoyl-[acp]. Butyryl-[acp] + Malonyl-[acyl-carrier protein] <=> 3-Oxohexanoyl-[acp] + CO2 + Acyl-carrier protein (R04952, EC 2.3.1.179). Catalysed by 3-oxoacyl-[acyl-carrier-protein] synthase II: FABFb, FABFa.
(6) 3-Oxohexanoyl-[acp] => (3R)-3-Hydroxyhexanoyl-[acyl-carrier protein]. (3R)-3-Hydroxyhexanoyl-[acyl-carrier protein] + NADP+ <=> 3-Oxohexanoyl-[acp] + NADPH + H+ (R04953, EC 1.1.1.100). Catalysed by 3-oxoacyl-[acyl-carrier protein] reductase: FABG.
(7) (3R)-3-Hydroxyhexanoyl-[acyl-carrier protein] => trans-Hex-2-enoyl-[acp]. (3R)-3-Hydroxyhexanoyl-[acyl-carrier protein] <=> trans-Hex-2-enoyl-[acp] + H2O (R04954, EC 4.2.1.59). Catalysed by 3-hydroxyacyl-[acyl-carrier-protein] dehydratase: FABZ_2, FABZ.
(8) trans-Hex-2-enoyl-[acp] => Hexanoyl-[acp]. Hexanoyl-[acp] + NAD+ <=> trans-Hex-2-enoyl-[acp] + NADH + H+ (R04955, EC 1.3.1.9). Catalysed by enoyl-[acyl-carrier protein] reductase I: FABI. Alternatively: Hexanoyl-[acp] + NADP+ <=> trans-Hex-2-enoyl-[acp] + NADPH + H+ (R04956, EC 1.3.1.10, 1.3.1.-). Catalysed by enoyl-[acyl-carrier protein] reductase I: FABI; mitochondrial enoyl-[acyl-carrier protein] reductase / trans-2-enoyl-CoA reductase: PHATR_10497.
(9) Hexanoyl-[acp] + Malonyl-[acyl-carrier protein] => 3-Oxooctanoyl-[acp]. Hexanoyl-[acp] + Malonyl-[acyl-carrier protein] <=> 3-Oxooctanoyl-[acp] + CO2 + Acyl-carrier protein (R04957, EC 2.3.1.179). Catalysed by 3-oxoacyl-[acyl-carrier-protein] synthase II: FABFb, FABFa.
(10) 3-Oxooctanoyl-[acp] => (3R)-3-Hydroxyoctanoyl-[acyl-carrier protein]. (3R)-3-Hydroxyoctanoyl-[acyl-carrier protein] + NADP+ <=> 3-Oxooctanoyl-[acp] + NADPH + H+ (R04536, EC 1.1.1.100). Catalysed by 3-oxoacyl-[acyl-carrier protein] reductase: FABG.
(11) (3R)-3-Hydroxyoctanoyl-[acyl-carrier protein] => trans-Oct-2-enoyl-[acp]. (3R)-3-Hydroxyoctanoyl-[acyl-carrier protein] <=> trans-Oct-2-enoyl-[acp] + H2O (R04537, EC 4.2.1.59). Catalysed by 3-hydroxyacyl-[acyl-carrier-protein] dehydratase: FABZ_2, FABZ.
(12) trans-Oct-2-enoyl-[acp] => Octanoyl-[acp]. Octanoyl-[acp] + NAD+ <=> trans-Oct-2-enoyl-[acp] + NADH + H+ (R04958, EC 1.3.1.9). Catalysed by enoyl-[acyl-carrier protein] reductase I: FABI. Alternatively: Octanoyl-[acp] + NADP+ <=> trans-Oct-2-enoyl-[acp] + NADPH + H+ (R04959, EC 1.3.1.10, 1.3.1.-). Catalysed by enoyl-[acyl-carrier protein] reductase I: FABI; mitochondrial enoyl-[acyl-carrier protein] reductase / trans-2-enoyl-CoA reductase: PHATR_10497.
(13) Octanoyl-[acp] + Malonyl-[acyl-carrier protein] => 3-Oxodecanoyl-[acp]. Octanoyl-[acp] + Malonyl-[acyl-carrier protein] <=> 3-Oxodecanoyl-[acp] + CO2 + Acyl-carrier protein (R04960, EC 2.3.1.179). Catalysed by 3-oxoacyl-[acyl-carrier-protein] synthase II: FABFb, FABFa.
(14) 3-Oxodecanoyl-[acp] => (3R)-3-Hydroxydecanoyl-[acyl-carrier protein]. (3R)-3-Hydroxydecanoyl-[acyl-carrier protein] + NADP+ <=> 3-Oxodecanoyl-[acp] + NADPH (R04534, EC 1.1.1.100). Catalysed by 3-oxoacyl-[acyl-carrier protein] reductase: FABG.
(15) (3R)-3-Hydroxydecanoyl-[acyl-carrier protein] => trans-Dec-2-enoyl-[acp]. (3R)-3-Hydroxydecanoyl-[acyl-carrier protein] <=> trans-Dec-2-enoyl-[acp] + H2O (R04535, EC 4.2.1.59). Catalysed by 3-hydroxyacyl-[acyl-carrier-protein] dehydratase: FABZ_2, FABZ.
(16) trans-Dec-2-enoyl-[acp] => Decanoyl-[acp]. Decanoyl-[acp] + NAD+ <=> trans-Dec-2-enoyl-[acp] + NADH + H+ (R04961, EC 1.3.1.9). Catalysed by enoyl-[acyl-carrier protein] reductase I: FABI. Alternatively: Decanoyl-[acp] + NADP+ <=> trans-Dec-2-enoyl-[acp] + NADPH + H+ (R04962, EC 1.3.1.10, 1.3.1.-). Catalysed by enoyl-[acyl-carrier protein] reductase I: FABI; mitochondrial enoyl-[acyl-carrier protein] reductase / trans-2-enoyl-CoA reductase: PHATR_10497.
(17) Decanoyl-[acp] + Malonyl-[acyl-carrier protein] => 3-Oxododecanoyl-[acp]. Decanoyl-[acp] + Malonyl-[acyl-carrier protein] <=> 3-Oxododecanoyl-[acp] + CO2 + Acyl-carrier protein (R04963, EC 2.3.1.179). Catalysed by 3-oxoacyl-[acyl-carrier-protein] synthase II: FABFb, FABFa.
(18) 3-Oxododecanoyl-[acp] => (3R)-3-Hydroxydodecanoyl-[acyl-carrier protein]. (3R)-3-Hydroxydodecanoyl-[acyl-carrier protein] + NADP+ <=> 3-Oxododecanoyl-[acp] + NADPH + H+ (R04964, EC 1.1.1.100). Catalysed by 3-oxoacyl-[acyl-carrier protein] reductase: FABG.
(19) (3R)-3-Hydroxydodecanoyl-[acyl-carrier protein] => trans-Dodec-2-enoyl-[acp]. (3R)-3-Hydroxydodecanoyl-[acyl-carrier protein] <=> trans-Dodec-2-enoyl-[acp] + H2O (R04965, EC 4.2.1.59). Catalysed by 3-hydroxyacyl-[acyl-carrier-protein] dehydratase: FABZ_2, FABZ.
(20) trans-Dodec-2-enoyl-[acp] => Dodecanoyl-[acyl-carrier protein]. Dodecanoyl-[acyl-carrier protein] + NAD+ <=> trans-Dodec-2-enoyl-[acp] + NADH + H+ (R04724, EC 1.3.1.9). Catalysed by enoyl-[acyl-carrier protein] reductase I: FABI. Alternatively: Dodecanoyl-[acyl-carrier protein] + NADP+ <=> trans-Dodec-2-enoyl-[acp] + NADPH + H+ (R04725, EC 1.3.1.10, 1.3.1.-). Catalysed by enoyl-[acyl-carrier protein] reductase I: FABI; mitochondrial enoyl-[acyl-carrier protein] reductase / trans-2-enoyl-CoA reductase: PHATR_10497.
(21) Dodecanoyl-[acyl-carrier protein] + Malonyl-[acyl-carrier protein] => 3-Oxotetradecanoyl-[acp]. Dodecanoyl-[acyl-carrier protein] + Malonyl-[acyl-carrier protein] <=> 3-Oxotetradecanoyl-[acp] + CO2 + Acyl-carrier protein (R04726, EC 2.3.1.179). Catalysed by 3-oxoacyl-[acyl-carrier-protein] synthase II: FABFb, FABFa.
(22) 3-Oxotetradecanoyl-[acp] => (3R)-3-Hydroxytetradecanoyl-[acyl-carrier protein]. (3R)-3-Hydroxytetradecanoyl-[acyl-carrier protein] + NADP+ <=> 3-Oxotetradecanoyl-[acp] + NADPH + H+ (R04566, EC 1.1.1.100). Catalysed by 3-oxoacyl-[acyl-carrier protein] reductase: FABG.
(23) (3R)-3-Hydroxytetradecanoyl-[acyl-carrier protein] => trans-Tetradec-2-enoyl-[acp]. (3R)-3-Hydroxytetradecanoyl-[acyl-carrier protein] <=> trans-Tetradec-2-enoyl-[acp] + H2O (R04568, EC 4.2.1.59). Catalysed by 3-hydroxyacyl-[acyl-carrier-protein] dehydratase: FABZ_2, FABZ.
(24) trans-Tetradec-2-enoyl-[acp] => Tetradecanoyl-[acp]. Tetradecanoyl-[acp] + NAD+ <=> trans-Tetradec-2-enoyl-[acp] + NADH + H+ (R04966, EC 1.3.1.9). Catalysed by enoyl-[acyl-carrier protein] reductase I: FABI. Alternatively: Tetradecanoyl-[acp] + NADP+ <=> trans-Tetradec-2-enoyl-[acp] + NADPH + H+ (R04967, EC 1.3.1.10, 1.3.1.-). Catalysed by enoyl-[acyl-carrier protein] reductase I: FABI; mitochondrial enoyl-[acyl-carrier protein] reductase / trans-2-enoyl-CoA reductase: PHATR_10497.
(25) Tetradecanoyl-[acp] + Malonyl-[acyl-carrier protein] => 3-Oxohexadecanoyl-[acp]. Tetradecanoyl-[acp] + Malonyl-[acyl-carrier protein] <=> 3-Oxohexadecanoyl-[acp] + CO2 + Acyl-carrier protein (R04968, EC 2.3.1.179). Catalysed by 3-oxoacyl-[acyl-carrier-protein] synthase II: FABFb, FABFa.
(26) 3-Oxohexadecanoyl-[acp] => (3R)-3-Hydroxypalmitoyl-[acyl-carrier protein]. (3R)-3-Hydroxypalmitoyl-[acyl-carrier protein] + NADP+ <=> 3-Oxohexadecanoyl-[acp] + NADPH + H+ (R04543, EC 1.1.1.100). Catalysed by 3-oxoacyl-[acyl-carrier protein] reductase: FABG.
(27) (3R)-3-Hydroxypalmitoyl-[acyl-carrier protein] => trans-Hexadec-2-enoyl-[acp]. (3R)-3-Hydroxypalmitoyl-[acyl-carrier protein] <=> trans-Hexadec-2-enoyl-[acp] + H2O (R04544, EC 4.2.1.59). Catalysed by 3-hydroxyacyl-[acyl-carrier-protein] dehydratase: FABZ_2, FABZ.
(28) trans-Hexadec-2-enoyl-[acp] => Hexadecanoyl-[acp]. Hexadecanoyl-[acp] + NAD+ <=> trans-Hexadec-2-enoyl-[acp] + NADH + H+ (R04969, EC 1.3.1.9). Catalysed by enoyl-[acyl-carrier protein] reductase I: FABI. Alternatively: Hexadecanoyl-[acp] + NADP+ <=> trans-Hexadec-2-enoyl-[acp] + NADPH + H+ (R04970, EC 1.3.1.10, 1.3.1.-). Catalysed by enoyl-[acyl-carrier protein] reductase I: FABI; mitochondrial enoyl-[acyl-carrier protein] reductase / trans-2-enoyl-CoA reductase: PHATR_10497.

beta-Oxidation (module M00087, complete in this genome):
(1) Palmitoyl-CoA => trans-Hexadec-2-enoyl-CoA. Palmitoyl-CoA + FAD <=> trans-Hexadec-2-enoyl-CoA + FADH2 (R01279, EC 1.3.3.6). Catalysed by acyl-CoA oxidase: AOX1 (PHATRDRAFT_19979).
(2) trans-Hexadec-2-enoyl-CoA <=> (S)-3-Hydroxyhexadecanoyl-CoA. (S)-3-Hydroxyhexadecanoyl-CoA <=> trans-Hexadec-2-enoyl-CoA + H2O (R04738, EC 4.2.1.17). Catalysed by enoyl-CoA hydratase: PHATRDRAFT_55192; enoyl-CoA hydratase / long-chain 3-hydroxyacyl-CoA dehydrogenase: PHATRDRAFT_35240.
(3) (S)-3-Hydroxyhexadecanoyl-CoA <=> 3-Oxopalmitoyl-CoA. (S)-3-Hydroxyhexadecanoyl-CoA + NAD+ <=> 3-Oxopalmitoyl-CoA + NADH + H+ (R04737, EC 1.1.1.211, 1.1.1.35). Catalysed by 3-hydroxyacyl-CoA dehydrogenase: HAD2 (PHATRDRAFT_39681); enoyl-CoA hydratase / long-chain 3-hydroxyacyl-CoA dehydrogenase: PHATRDRAFT_35240.
(4) 3-Oxopalmitoyl-CoA <=> Tetradecanoyl-CoA + Acetyl-CoA. Tetradecanoyl-CoA + Acetyl-CoA <=> CoA + 3-Oxopalmitoyl-CoA (R03991, EC 2.3.1.16). Catalysed by acetyl-CoA acyltransferase 2: PHATRDRAFT_45947; acetyl-CoA acyltransferase: KCT3 (PHATR_28068); acetyl-CoA acyltransferase 1: KCT1 (PHATRDRAFT_41969).
(5) Tetradecanoyl-CoA => trans-Tetradec-2-enoyl-CoA. Tetradecanoyl-CoA + FAD <=> trans-Tetradec-2-enoyl-CoA + FADH2 (R03990, EC 1.3.3.6). Catalysed by acyl-CoA oxidase: AOX1.
(6) trans-Tetradec-2-enoyl-CoA <=> (S)-3-Hydroxytetradecanoyl-CoA. (S)-3-Hydroxytetradecanoyl-CoA <=> trans-Tetradec-2-enoyl-CoA + H2O (R04740, EC 4.2.1.17). Catalysed by enoyl-CoA hydratase: PHATRDRAFT_55192; enoyl-CoA hydratase / long-chain 3-hydroxyacyl-CoA dehydrogenase: PHATRDRAFT_35240.
(7) (S)-3-Hydroxytetradecanoyl-CoA <=> 3-Oxotetradecanoyl-CoA. (S)-3-Hydroxytetradecanoyl-CoA + NAD+ <=> 3-Oxotetradecanoyl-CoA + NADH (R04739, EC 1.1.1.211, 1.1.1.35). Catalysed by 3-hydroxyacyl-CoA dehydrogenase: HAD2; enoyl-CoA hydratase / long-chain 3-hydroxyacyl-CoA dehydrogenase: PHATRDRAFT_35240.
(8) 3-Oxotetradecanoyl-CoA <=> Lauroyl-CoA + Acetyl-CoA. Lauroyl-CoA + Acetyl-CoA <=> CoA + 3-Oxotetradecanoyl-CoA (R03858, EC 2.3.1.16). Catalysed by acetyl-CoA acyltransferase 2: PHATRDRAFT_45947; acetyl-CoA acyltransferase: KCT3; acetyl-CoA acyltransferase 1: KCT1.
(9) Lauroyl-CoA => 2-trans-Dodecenoyl-CoA. Lauroyl-CoA + FAD <=> 2-trans-Dodecenoyl-CoA + FADH2 (R03857, EC 1.3.3.6). Catalysed by acyl-CoA oxidase: AOX1.
(10) 2-trans-Dodecenoyl-CoA <=> (S)-3-Hydroxydodecanoyl-CoA. (S)-3-Hydroxydodecanoyl-CoA <=> 2-trans-Dodecenoyl-CoA + H2O (R04170, EC 4.2.1.17). Catalysed by enoyl-CoA hydratase: PHATRDRAFT_55192; enoyl-CoA hydratase / long-chain 3-hydroxyacyl-CoA dehydrogenase: PHATRDRAFT_35240.
(11) (S)-3-Hydroxydodecanoyl-CoA <=> 3-Oxododecanoyl-CoA. (S)-3-Hydroxydodecanoyl-CoA + NAD+ <=> 3-Oxododecanoyl-CoA + NADH + H+ (R04741, EC 1.1.1.211, 1.1.1.35). Catalysed by 3-hydroxyacyl-CoA dehydrogenase: HAD2; enoyl-CoA hydratase / long-chain 3-hydroxyacyl-CoA dehydrogenase: PHATRDRAFT_35240.
(12) 3-Oxododecanoyl-CoA <=> Decanoyl-CoA + Acetyl-CoA. Decanoyl-CoA + Acetyl-CoA <=> CoA + 3-Oxododecanoyl-CoA (R04742, EC 2.3.1.16). Catalysed by acetyl-CoA acyltransferase 2: PHATRDRAFT_45947; acetyl-CoA acyltransferase: KCT3; acetyl-CoA acyltransferase 1: KCT1.
(13) Decanoyl-CoA => trans-Dec-2-enoyl-CoA. Decanoyl-CoA + FAD <=> trans-Dec-2-enoyl-CoA + FADH2 (R04754, EC 1.3.3.6). Catalysed by acyl-CoA oxidase: AOX1.
(14) trans-Dec-2-enoyl-CoA <=> (S)-Hydroxydecanoyl-CoA. (S)-Hydroxydecanoyl-CoA <=> trans-Dec-2-enoyl-CoA + H2O (R04744, EC 4.2.1.17). Catalysed by enoyl-CoA hydratase: PHATRDRAFT_55192; enoyl-CoA hydratase / long-chain 3-hydroxyacyl-CoA dehydrogenase: PHATRDRAFT_35240.
(15) (S)-Hydroxydecanoyl-CoA <=> 3-Oxodecanoyl-CoA. (S)-Hydroxydecanoyl-CoA + NAD+ <=> 3-Oxodecanoyl-CoA + NADH + H+ (R04743, EC 1.1.1.211, 1.1.1.35). Catalysed by 3-hydroxyacyl-CoA dehydrogenase: HAD2; enoyl-CoA hydratase / long-chain 3-hydroxyacyl-CoA dehydrogenase: PHATRDRAFT_35240.
(16) 3-Oxodecanoyl-CoA <=> Octanoyl-CoA + Acetyl-CoA. Octanoyl-CoA + Acetyl-CoA <=> CoA + 3-Oxodecanoyl-CoA (R03778, EC 2.3.1.16). Catalysed by acetyl-CoA acyltransferase 2: PHATRDRAFT_45947; acetyl-CoA acyltransferase: KCT3; acetyl-CoA acyltransferase 1: KCT1.
(17) Octanoyl-CoA => trans-Oct-2-enoyl-CoA. Octanoyl-CoA + FAD <=> trans-Oct-2-enoyl-CoA + FADH2 (R03777, EC 1.3.3.6). Catalysed by acyl-CoA oxidase: AOX1.
(18) trans-Oct-2-enoyl-CoA <=> (S)-3-Hydroxyoctanoyl-CoA. (S)-3-Hydroxyoctanoyl-CoA <=> trans-Oct-2-enoyl-CoA + H2O (R04746, EC 4.2.1.17). Catalysed by enoyl-CoA hydratase: PHATRDRAFT_55192; enoyl-CoA hydratase / long-chain 3-hydroxyacyl-CoA dehydrogenase: PHATRDRAFT_35240.
(19) (S)-3-Hydroxyoctanoyl-CoA <=> 3-Oxooctanoyl-CoA. (S)-3-Hydroxyoctanoyl-CoA + NAD+ <=> 3-Oxooctanoyl-CoA + NADH + H+ (R04745, EC 1.1.1.211, 1.1.1.35). Catalysed by 3-hydroxyacyl-CoA dehydrogenase: HAD2; enoyl-CoA hydratase / long-chain 3-hydroxyacyl-CoA dehydrogenase: PHATRDRAFT_35240.
(20) 3-Oxooctanoyl-CoA <=> Hexanoyl-CoA + Acetyl-CoA. Hexanoyl-CoA + Acetyl-CoA <=> CoA + 3-Oxooctanoyl-CoA (R04747, EC 2.3.1.16). Catalysed by acetyl-CoA acyltransferase 2: PHATRDRAFT_45947; acetyl-CoA acyltransferase: KCT3; acetyl-CoA acyltransferase 1: KCT1.
(21) Hexanoyl-CoA => trans-Hex-2-enoyl-CoA. Hexanoyl-CoA + FAD <=> trans-Hex-2-enoyl-CoA + FADH2 (R04751, EC 1.3.3.6, 1.3.8.1, 1.3.8.5). Catalysed by acyl-CoA oxidase: AOX1; butyryl-CoA dehydrogenase: ACD1 (PHATR_25932); short-chain 2-methylacyl-CoA dehydrogenase: PHATRDRAFT_20310.
(22) trans-Hex-2-enoyl-CoA <=> (S)-Hydroxyhexanoyl-CoA. (S)-Hydroxyhexanoyl-CoA <=> trans-Hex-2-enoyl-CoA + H2O (R04749, EC 4.2.1.17). Catalysed by enoyl-CoA hydratase: PHATRDRAFT_55192; enoyl-CoA hydratase / long-chain 3-hydroxyacyl-CoA dehydrogenase: PHATRDRAFT_35240.
(23) (S)-Hydroxyhexanoyl-CoA <=> 3-Oxohexanoyl-CoA. (S)-Hydroxyhexanoyl-CoA + NAD+ <=> 3-Oxohexanoyl-CoA + NADH + H+ (R04748, EC 1.1.1.211, 1.1.1.35). Catalysed by 3-hydroxyacyl-CoA dehydrogenase: HAD2; enoyl-CoA hydratase / long-chain 3-hydroxyacyl-CoA dehydrogenase: PHATRDRAFT_35240.
(24) 3-Oxohexanoyl-CoA <=> Butanoyl-CoA + Acetyl-CoA. Acetyl-CoA + Butanoyl-CoA <=> CoA + 3-Oxohexanoyl-CoA (R01177, EC 2.3.1.16, 2.3.1.9). Catalysed by acetyl-CoA C-acetyltransferase: PHATRDRAFT_23913; acetyl-CoA acyltransferase 2: PHATRDRAFT_45947; acetyl-CoA acyltransferase: KCT3; acetyl-CoA acyltransferase 1: KCT1.
(25) Butanoyl-CoA <=> Crotonoyl-CoA. Butanoyl-CoA + FAD <=> FADH2 + Crotonoyl-CoA (R01175, EC 1.3.3.6, 1.3.8.1). Catalysed by acyl-CoA oxidase: AOX1; butyryl-CoA dehydrogenase: ACD1; short-chain 2-methylacyl-CoA dehydrogenase: PHATRDRAFT_20310.
(26) Crotonoyl-CoA <=> (S)-3-Hydroxybutanoyl-CoA. (S)-3-Hydroxybutanoyl-CoA <=> Crotonoyl-CoA + H2O (R03026, EC 4.2.1.17). Catalysed by enoyl-CoA hydratase: PHATRDRAFT_55192; enoyl-CoA hydratase / long-chain 3-hydroxyacyl-CoA dehydrogenase: PHATRDRAFT_35240.
(27) (S)-3-Hydroxybutanoyl-CoA <=> Acetoacetyl-CoA. (S)-3-Hydroxybutanoyl-CoA + NAD+ <=> Acetoacetyl-CoA + NADH + H+ (R01975, EC 1.1.1.35). Catalysed by 3-hydroxyacyl-CoA dehydrogenase: HAD2.
(28) Acetoacetyl-CoA <=> Acetyl-CoA. 2 Acetyl-CoA <=> CoA + Acetoacetyl-CoA (R00238, EC 2.3.1.16, 2.3.1.9). Catalysed by acetyl-CoA C-acetyltransferase: PHATRDRAFT_23913; acetyl-CoA acyltransferase 2: PHATRDRAFT_45947; acetyl-CoA acyltransferase: KCT3; acetyl-CoA acyltransferase 1: KCT1.

Fatty acid elongation in mitochondria (module M00085, complete in this genome):
(1) Acyl-CoA + Acetyl-CoA => 3-Oxoacyl-CoA. Acyl-CoA + Acetyl-CoA <=> CoA + 3-Oxoacyl-CoA (R00391, EC 2.3.1.16). Catalysed by acetyl-CoA acyltransferase 2: PHATRDRAFT_45947; acetyl-CoA acyltransferase: KCT3.
(2) 3-Oxoacyl-CoA => (3S)-3-Hydroxyacyl-CoA. (3S)-3-Hydroxyacyl-CoA + NAD+ <=> 3-Oxoacyl-CoA + NADH + H+ (R01778, EC 1.1.1.211, 1.1.1.35). Catalysed by 3-hydroxyacyl-CoA dehydrogenase: HAD2; enoyl-CoA hydratase / long-chain 3-hydroxyacyl-CoA dehydrogenase: PHATRDRAFT_35240.
(3) (3S)-3-Hydroxyacyl-CoA => trans-2,3-Dehydroacyl-CoA. (3S)-3-Hydroxyacyl-CoA <=> trans-2,3-Dehydroacyl-CoA + H2O (R02685, EC 4.2.1.17). Catalysed by enoyl-CoA hydratase: PHATRDRAFT_55192; enoyl-CoA hydratase / long-chain 3-hydroxyacyl-CoA dehydrogenase: PHATRDRAFT_35240.
(4) trans-2,3-Dehydroacyl-CoA => Acyl-CoA. Acyl-CoA + NADP+ <=> trans-2,3-Dehydroacyl-CoA + NADPH + H+ (R07162, EC 1.3.1.38). Catalysed by mitochondrial enoyl-[acyl-carrier protein] reductase / trans-2-enoyl-CoA reductase: PHATR_10497.
(5) From the substrate of step 1: Butanoyl-CoA + Acetyl-CoA <=> 3-Oxohexanoyl-CoA. Reaction R01177 (PHATRDRAFT_23913, PHATRDRAFT_45947, KCT3, KCT1), as in step 24 of module M00087.
(6) 3-Oxohexanoyl-CoA <=> (S)-Hydroxyhexanoyl-CoA. Reaction R04748 (HAD2, PHATRDRAFT_35240), as in step 23 of module M00087.
(7) (S)-Hydroxyhexanoyl-CoA <=> trans-Hex-2-enoyl-CoA. Reaction R04749 (PHATRDRAFT_55192, PHATRDRAFT_35240), as in step 22 of module M00087.
(8) trans-Hex-2-enoyl-CoA => Hexanoyl-CoA. trans-Hex-2-enoyl-CoA + NADPH + H+ <=> Hexanoyl-CoA + NADP+ (R06985, EC 1.3.1.38). Catalysed by mitochondrial enoyl-[acyl-carrier protein] reductase / trans-2-enoyl-CoA reductase: PHATR_10497.
(9) Hexanoyl-CoA + Acetyl-CoA <=> 3-Oxooctanoyl-CoA. Reaction R04747 (PHATRDRAFT_45947, KCT3, KCT1), as in step 20 of module M00087.
(10) 3-Oxooctanoyl-CoA <=> (S)-3-Hydroxyoctanoyl-CoA. Reaction R04745 (HAD2, PHATRDRAFT_35240), as in step 19 of module M00087.
(11) (S)-3-Hydroxyoctanoyl-CoA <=> trans-Oct-2-enoyl-CoA. Reaction R04746 (PHATRDRAFT_55192, PHATRDRAFT_35240), as in step 18 of module M00087.
(12) trans-Oct-2-enoyl-CoA => Octanoyl-CoA. Octanoyl-CoA + NADP+ <=> trans-Oct-2-enoyl-CoA + NADPH + H+ (R03776, EC 1.3.1.38). Catalysed by mitochondrial enoyl-[acyl-carrier protein] reductase / trans-2-enoyl-CoA reductase: PHATR_10497.
(13) Octanoyl-CoA + Acetyl-CoA <=> 3-Oxodecanoyl-CoA. Reaction R03778 (PHATRDRAFT_45947, KCT3, KCT1), as in step 16 of module M00087.
(14) 3-Oxodecanoyl-CoA <=> (S)-Hydroxydecanoyl-CoA. Reaction R04743 (HAD2, PHATRDRAFT_35240), as in step 15 of module M00087.
(15) (S)-Hydroxydecanoyl-CoA <=> trans-Dec-2-enoyl-CoA. Reaction R04744 (PHATRDRAFT_55192, PHATRDRAFT_35240), as in step 14 of module M00087.
(16) trans-Dec-2-enoyl-CoA => Decanoyl-CoA. Decanoyl-CoA + NADP+ <=> trans-Dec-2-enoyl-CoA + NADPH + H+ (R04753, EC 1.3.1.38). Catalysed by mitochondrial enoyl-[acyl-carrier protein] reductase / trans-2-enoyl-CoA reductase: PHATR_10497.
(17) Decanoyl-CoA + Acetyl-CoA <=> 3-Oxododecanoyl-CoA. Reaction R04742 (PHATRDRAFT_45947, KCT3, KCT1), as in step 12 of module M00087.
(18) 3-Oxododecanoyl-CoA <=> (S)-3-Hydroxydodecanoyl-CoA. Reaction R04741 (HAD2, PHATRDRAFT_35240), as in step 11 of module M00087.
(19) (S)-3-Hydroxydodecanoyl-CoA <=> 2-trans-Dodecenoyl-CoA. Reaction R04170 (PHATRDRAFT_55192, PHATRDRAFT_35240), as in step 10 of module M00087.
(20) 2-trans-Dodecenoyl-CoA => Lauroyl-CoA. Lauroyl-CoA + NADP+ <=> 2-trans-Dodecenoyl-CoA + NADPH + H+ (R03856, EC 1.3.1.38). Catalysed by mitochondrial enoyl-[acyl-carrier protein] reductase / trans-2-enoyl-CoA reductase: PHATR_10497.
(21) Lauroyl-CoA + Acetyl-CoA <=> 3-Oxotetradecanoyl-CoA. Reaction R03858 (PHATRDRAFT_45947, KCT3, KCT1), as in step 8 of module M00087.
(22) 3-Oxotetradecanoyl-CoA <=> (S)-3-Hydroxytetradecanoyl-CoA. Reaction R04739 (HAD2, PHATRDRAFT_35240), as in step 7 of module M00087.
(23) (S)-3-Hydroxytetradecanoyl-CoA <=> trans-Tetradec-2-enoyl-CoA. Reaction R04740 (PHATRDRAFT_55192, PHATRDRAFT_35240), as in step 6 of module M00087.
(24) trans-Tetradec-2-enoyl-CoA => Tetradecanoyl-CoA. Tetradecanoyl-CoA + NADP+ <=> trans-Tetradec-2-enoyl-CoA + NADPH + H+ (R03989, EC 1.3.1.38). Catalysed by mitochondrial enoyl-[acyl-carrier protein] reductase / trans-2-enoyl-CoA reductase: PHATR_10497.
(25) Tetradecanoyl-CoA + Acetyl-CoA <=> 3-Oxopalmitoyl-CoA. Reaction R03991 (PHATRDRAFT_45947, KCT3, KCT1), as in step 4 of module M00087.
(26) 3-Oxopalmitoyl-CoA <=> (S)-3-Hydroxyhexadecanoyl-CoA. Reaction R04737 (HAD2, PHATRDRAFT_35240), as in step 3 of module M00087.
(27) (S)-3-Hydroxyhexadecanoyl-CoA <=> trans-Hexadec-2-enoyl-CoA. Reaction R04738 (PHATRDRAFT_55192, PHATRDRAFT_35240), as in step 2 of module M00087.
(28) trans-Hexadec-2-enoyl-CoA => Palmitoyl-CoA. Palmitoyl-CoA + NADP+ <=> trans-Hexadec-2-enoyl-CoA + NADPH + H+ (R01278, EC 1.3.1.38). Catalysed by mitochondrial enoyl-[acyl-carrier protein] reductase / trans-2-enoyl-CoA reductase: PHATR_10497.

beta-Oxidation, peroxisome, VLCFA (module M00861, partly present):
(1) (6Z,9Z,12Z,15Z,18Z,21Z)-Tetracosahexaenoyl-CoA => (2E,6Z,9Z,12Z,15Z,18Z,21Z)-Tetracosaheptaenoyl-CoA. (6Z,9Z,12Z,15Z,18Z,21Z)-Tetracosahexaenoyl-CoA + Oxygen <=> (2E,6Z,9Z,12Z,15Z,18Z,21Z)-Tetracosaheptaenoyl-CoA + Hydrogen peroxide (R07934, EC 1.3.3.6). Catalysed by acyl-CoA oxidase: AOX1.
(2) (2E,6Z,9Z,12Z,15Z,18Z,21Z)-Tetracosaheptaenoyl-CoA => (3R,6Z,9Z,12Z,15Z,18Z,21Z)-3-Hydroxytetracosahexaenoyl-CoA. Reaction R07935. No gene is listed for this step.
(3) (3R,6Z,9Z,12Z,15Z,18Z,21Z)-3-Hydroxytetracosahexaenoyl-CoA => (6Z,9Z,12Z,15Z,18Z,21Z)-3-Oxotetracosahexaenoyl-CoA. Reaction R07936. No gene is listed for this step.
(4) (6Z,9Z,12Z,15Z,18Z,21Z)-3-Oxotetracosahexaenoyl-CoA => (4Z,7Z,10Z,13Z,16Z,19Z)-Docosahexaenoyl-CoA. (4Z,7Z,10Z,13Z,16Z,19Z)-Docosahexaenoyl-CoA + Acetyl-CoA <=> CoA + (6Z,9Z,12Z,15Z,18Z,21Z)-3-Oxotetracosahexaenoyl-CoA (R07937, EC 2.3.1.16). Catalysed by acetyl-CoA acyltransferase 1: KCT1.
(5) New starting compound: (6Z,9Z,12Z,15Z,18Z)-Tetracosapentaenoyl-CoA => (2E,6Z,9Z,12Z,15Z,18Z)-Tetracosahexaenoyl-CoA. (6Z,9Z,12Z,15Z,18Z)-Tetracosapentaenoyl-CoA + Oxygen <=> (2E,6Z,9Z,12Z,15Z,18Z)-Tetracosahexaenoyl-CoA + Hydrogen peroxide (R07950, EC 1.3.3.6). Catalysed by acyl-CoA oxidase: AOX1.
(6) (2E,6Z,9Z,12Z,15Z,18Z)-Tetracosahexaenoyl-CoA => (3R,6Z,9Z,12Z,15Z,18Z)-3-Hydroxytetracosapentaenoyl-CoA. Reaction R07951. No gene is listed for this step.
(7) (3R,6Z,9Z,12Z,15Z,18Z)-3-Hydroxytetracosapentaenoyl-CoA => (6Z,9Z,12Z,15Z,18Z)-3-Oxotetracosapentaenoyl-CoA. Reaction R07952. No gene is listed for this step.
(8) (6Z,9Z,12Z,15Z,18Z)-3-Oxotetracosapentaenoyl-CoA => (4Z,7Z,10Z,13Z,16Z)-Docosapentaenoyl-CoA. (4Z,7Z,10Z,13Z,16Z)-Docosapentaenoyl-CoA + Acetyl-CoA <=> CoA + (6Z,9Z,12Z,15Z,18Z)-3-Oxotetracosapentaenoyl-CoA (R07953, EC 2.3.1.16). Catalysed by acetyl-CoA acyltransferase 1: KCT1.

Fatty acid biosynthesis, initiation (module M00082, partly present):
(1) Acetyl-CoA => Malonyl-CoA. ATP + Acetyl-CoA + HCO3- <=> ADP + Orthophosphate + Malonyl-CoA (R00742, EC 6.4.1.2). Catalysed by acetyl-CoA carboxylase / biotin carboxylase 1: ACC1 (PHATRDRAFT_54926), ACC2 (PHATRDRAFT_55209).
(2) Malonyl-CoA => Malonyl-[acyl-carrier protein]. Malonyl-CoA + Acyl-carrier protein <=> CoA + Malonyl-[acyl-carrier protein] (R01626, EC 2.3.1.39). Catalysed by [acyl-carrier-protein] S-malonyltransferase: FABD (PHATRDRAFT_37652).
(3) From the substrate of step 1: Acetyl-CoA => Acetyl-[acyl-carrier protein]. Reaction R01624. No gene is listed for this step.
(4) Acetyl-[acyl-carrier protein] + Malonyl-[acyl-carrier protein] => Acetoacetyl-[acp]. Reaction R04355 (FABFb, FABFa), as in step 1 of module M00083.

Further reactions:
- Hexadecanoic acid => Palmitoyl-CoA. ATP + Hexadecanoic acid + CoA <=> AMP + Palmitoyl-CoA + Diphosphate (R01280, EC 6.2.1.3). Catalysed by long-chain-fatty-acid---CoA ligase: PHATRDRAFT_12420, ACL1 (PHATRDRAFT_17720), ACS1 (PHATRDRAFT_20143); long-chain-fatty-acid---CoA ligase: ACS4 (PHATRDRAFT_45510).
- Hexadecanoyl-[acp] => 3-Oxostearoyl-[acp]. Hexadecanoyl-[acp] + Malonyl-[acyl-carrier protein] <=> 3-Oxostearoyl-[acp] + Acyl-carrier protein + CO2 (R07762, EC 2.3.1.179). Catalysed by 3-oxoacyl-[acyl-carrier-protein] synthase II: FABFb, FABFa.
- 3-Oxostearoyl-[acp] => (3R)-3-Hydroxyoctadecanoyl-[acyl-carrier protein]. 3-Oxostearoyl-[acp] + NADPH + H+ <=> (3R)-3-Hydroxyoctadecanoyl-[acyl-carrier protein] + NADP+ (R07763, EC 1.1.1.100). Catalysed by 3-oxoacyl-[acyl-carrier protein] reductase: FABG.
- (3R)-3-Hydroxyoctadecanoyl-[acyl-carrier protein] => (2E)-Octadecenoyl-[acp]. (3R)-3-Hydroxyoctadecanoyl-[acyl-carrier protein] <=> (2E)-Octadecenoyl-[acp] + H2O (R07764, EC 2.3.1.-, 4.2.1.-). Catalysed by 3-hydroxyacyl-[acyl-carrier-protein] dehydratase: FABZ_2, FABZ.
- (2E)-Octadecenoyl-[acp] => Octadecanoyl-[acyl-carrier protein]. (2E)-Octadecenoyl-[acp] + NADH + H+ <=> Octadecanoyl-[acyl-carrier protein] + NAD+ (R07765, EC 1.3.1.9). Catalysed by enoyl-[acyl-carrier protein] reductase I: FABI.
- Links Octadecanoyl-[acyl-carrier protein] and Oleoyl-[acyl-carrier protein]. Octadecanoyl-[acyl-carrier protein] + 2 Reduced ferredoxin + Oxygen + 2 H+ <=> Oleoyl-[acyl-carrier protein] + 2 Oxidized ferredoxin + 2 H2O (R03370, EC 1.14.19.2). Catalysed by acyl-[acyl-carrier protein] desaturase: PHATRDRAFT_9316.
- Palmitoyl-CoA => Hexadecanoic acid. Palmitoyl-CoA + H2O <=> CoA + Hexadecanoic acid (R01274, EC 3.1.2.22). Catalysed by palmitoyl-protein thioesterase: PHATR_10454.
- 3-Oxostearoyl-CoA => 3-Hydroxyoctadecanoyl-CoA. 3-Oxostearoyl-CoA + NADPH + H+ <=> 3-Hydroxyoctadecanoyl-CoA + NADP+ (R07759, EC 1.1.1.330). Catalysed by 17beta-estradiol 17-dehydrogenase / very-long-chain 3-oxoacyl-CoA reductase: PHATRDRAFT_25360.
- Links Stearoyl-CoA and Oleoyl-CoA. Stearoyl-CoA + 2 Ferrocytochrome b5 + Oxygen + 2 H+ <=> Oleoyl-CoA + 2 Ferricytochrome b5 + 2 H2O (R02222, EC 1.14.19.1). Catalysed by stearoyl-CoA desaturase (Delta-9 desaturase): PTD9 (PHATRDRAFT_28797).

Other genes on the map:
- PHATRDRAFT_9255: hypothetical protein [K10249; EC 2.3.1.199]

Modules complete in this genome:
- beta-Oxidation, acyl-CoA synthesis (M00086)
- Fatty acid biosynthesis, elongation (M00083)
- Fatty acid elongation in mitochondria (M00085)
- beta-Oxidation (M00087)
